Cell Envelope Biosynthesis in an organism or community that the file does not name
Subsystem of ModelinRefCondition_peptido_syn (SystemsBioinformatics/cbmpy), a genome-scale metabolic model of an organism or community that the file does not name. It holds 70 reactions.
The model file names no subsystems; reactions are grouped by the subsystem or pathway that their identifiers have in BiGG, VMH, KEGG or MetaCyc, so a group may be only a fragment of its pathway.

1. glutamine-fructose-6-phosphate transaminase (GF6PTA), EC 2.6.1.16
   L-Glutamine + D-Fructose 6-phosphate -> L-Glutamate + D-Glucosamine 6-phosphate  (cytosol)

2. phosphoglucosamine mutase (PGAMT), EC 5.4.2.10
   D-Glucosamine 1-phosphate <-> D-Glucosamine 6-phosphate  (cytosol)

3. glutamate racemase (GLUR), EC 5.1.1.3
   D-Glutamate <-> L-Glutamate  (cytosol)

4. 3-oxoacyl-[acyl-carrier-protein] reductase (n-C4_0) (3OAR40), EC 1.1.1.100
   H+ + NADPH + Acetoacetyl-ACP <-> (3R)-3-Hydroxyacyl-[acyl-carrier protein] + NADP+  (cytosol)

5. 3-hydroxyacyl-[acyl-carrier-protein] dehydratase (n-C4_0) (3HAD40), EC 4.2.1.58
   (3R)-3-Hydroxyacyl-[acyl-carrier protein] -> H2O + But-2-enoyl-[acyl-carrier protein]  (cytosol)

6. enoyl-[acyl-carrier-protein] reductase (NADPH) (n-C4_0) (EAR40y), EC 2.3.1.86
   H+ + But-2-enoyl-[acyl-carrier protein] + NADPH -> NADP+ + Butyryl-ACP (n-C4_0ACP)  (cytosol)

7. 3-oxoacyl-[acyl-carrier-protein] synthase (n-C6_0) (3OAS60), EC 2.3.1.86
   H+ + Malonyl-[acyl-carrier protein] + Butyryl-ACP (n-C4_0ACP) -> CO2 + 3-Oxohexanoyl-[acyl-carrier protein] + acyl carrier protein  (cytosol)

8. 3-oxoacyl-[acyl-carrier-protein] reductase (n-C6_0) (3OAR60), EC 1.1.1.100, 2.3.1.-, 2.3.1.85
   H+ + NADPH + 3-Oxohexanoyl-[acyl-carrier protein] <-> (R)-3-Hydroxyhexanoyl-[acyl-carrier protein] + NADP+  (cytosol)

9. 3-hydroxyacyl-[acyl-carrier-protein] dehydratase (n-C6_0) (3HAD60), EC 2.3.1.-, 2.3.1.85, 2.3.1.86
   (R)-3-Hydroxyhexanoyl-[acyl-carrier protein] -> H2O + trans-Hex-2-enoyl-[acyl-carrier protein]  (cytosol)

10. enoyl-[acyl-carrier-protein] reductase (NADPH) (n-C6_0) (EAR60y), EC 2.3.1.86
   H+ + trans-Hex-2-enoyl-[acyl-carrier protein] + NADPH -> NADP+ + Hexanoyl-ACP (n-C6_0ACP)  (cytosol)

11. 3-oxoacyl-[acyl-carrier-protein] synthase (n-C8_0) (3OAS80), EC 2.3.1.86
   H+ + Malonyl-[acyl-carrier protein] + Hexanoyl-ACP (n-C6_0ACP) -> CO2 + 3-Oxooctanoyl-[acyl-carrier protein] + acyl carrier protein  (cytosol)

12. 3-oxoacyl-[acyl-carrier-protein] reductase (n-C8_0) (3OAR80), EC 1.1.1.100, 2.3.1.-, 2.3.1.85
   H+ + NADPH + 3-Oxooctanoyl-[acyl-carrier protein] <-> (R)-3-Hydroxyoctanoyl-[acyl-carrier protein] + NADP+  (cytosol)

13. 3-hydroxyacyl-[acyl-carrier-protein] dehydratase (n-C8_0) (3HAD80), EC 2.3.1.-, 2.3.1.85, 2.3.1.86
   (R)-3-Hydroxyoctanoyl-[acyl-carrier protein] -> H2O + trans-Oct-2-enoyl-[acyl-carrier protein]  (cytosol)

14. enoyl-[acyl-carrier-protein] reductase (NADPH) (n-C8_0) (EAR80y), EC 2.3.1.86
   H+ + trans-Oct-2-enoyl-[acyl-carrier protein] + NADPH -> NADP+ + Octanoyl-ACP (n-C8_0ACP)  (cytosol)

15. 3-oxoacyl-[acyl-carrier-protein] synthase (n-C10_0) (3OAS100), EC 2.3.1.86
   H+ + Malonyl-[acyl-carrier protein] + Octanoyl-ACP (n-C8_0ACP) -> CO2 + 3-Oxodecanoyl-[acyl-carrier protein] + acyl carrier protein  (cytosol)

16. 3-oxoacyl-[acyl-carrier-protein] reductase (n-C10_0) (3OAR100), EC 1.1.1.100, 2.3.1.-, 2.3.1.85
   H+ + 3-Oxodecanoyl-[acyl-carrier protein] + NADPH <-> (R)-3-Hydroxydecanoyl-[acyl-carrier protein] + NADP+  (cytosol)

17. 3-hydroxyacyl-[acyl-carrier-protein] dehydratase (n-C10_0) (3HAD100), EC 2.3.1.-, 2.3.1.85, 2.3.1.86
   (R)-3-Hydroxydecanoyl-[acyl-carrier protein] -> H2O + trans-Dec-2-enoyl-[acyl-carrier protein]  (cytosol)

18. enoyl-[acyl-carrier-protein] reductase (NADPH) (n-C10_0) (EAR100y), EC 2.3.1.86
   H+ + trans-Dec-2-enoyl-[acyl-carrier protein] + NADPH -> NADP+ + Decanoyl-ACP (n-C10_0ACP)  (cytosol)

19. 3-oxoacyl-[acyl-carrier-protein] synthase (n-C12_0) (3OAS120), EC 2.3.1.86
   H+ + Malonyl-[acyl-carrier protein] + Decanoyl-ACP (n-C10_0ACP) -> CO2 + 3-Oxododecanoyl-[acyl-carrier protein] + acyl carrier protein  (cytosol)

20. 3-oxoacyl-[acyl-carrier-protein] reductase (n-C12_0) (3OAR120), EC 1.1.1.100, 2.3.1.-, 2.3.1.85
   H+ + NADPH + 3-Oxododecanoyl-[acyl-carrier protein] <-> (R)-3-Hydroxydodecanoyl-[acyl-carrier protein] + NADP+  (cytosol)

21. 3-hydroxyacyl-[acyl-carrier-protein] dehydratase (n-C12_0) (3HAD120), EC 2.3.1.-, 2.3.1.85, 2.3.1.86
   (R)-3-Hydroxydodecanoyl-[acyl-carrier protein] -> H2O + trans-Dodec-2-enoyl-[acyl-carrier protein]  (cytosol)

22. enoyl-[acyl-carrier-protein] reductase (NADPH) (n-C12_0) (EAR120y), EC 2.3.1.86
   H+ + trans-Dodec-2-enoyl-[acyl-carrier protein] + NADPH -> NADP+ + Dodecanoyl-ACP (n-C12_0ACP)  (cytosol)

23. 3-oxoacyl-[acyl-carrier-protein] synthase (n-C14_0) (3OAS140), EC 2.3.1.86
   H+ + Malonyl-[acyl-carrier protein] + Dodecanoyl-ACP (n-C12_0ACP) -> CO2 + 3-Oxotetradecanoyl-[acyl-carrier protein] + acyl carrier protein  (cytosol)

24. 3-oxoacyl-[acyl-carrier-protein] reductase (n-C14_0) (3OAR140), EC 1.1.1.100, 2.3.1.-, 2.3.1.85
   H+ + NADPH + 3-Oxotetradecanoyl-[acyl-carrier protein] -> (R)-3-Hydroxytetradecanoyl-[acyl-carrier protein] + NADP+  (cytosol)

25. 3-hydroxyacyl-[acyl-carrier-protein] dehydratase (n-C14_0) (3HAD140), EC 2.3.1.-, 2.3.1.85, 2.3.1.86
   (R)-3-Hydroxytetradecanoyl-[acyl-carrier protein] -> H2O + trans-Tetradec-2-enoyl-[acyl-carrier protein]  (cytosol)

26. enoyl-[acyl-carrier-protein] reductase (NADPH) (n-C14_0) (EAR140y), EC 2.3.1.86
   H+ + trans-Tetradec-2-enoyl-[acyl-carrier protein] + NADPH -> NADP+ + Myristoyl-ACP (n-C14_0ACP)  (cytosol)

27. 3-oxoacyl-[acyl-carrier-protein] synthase (n-C16_0) (3OAS160), EC 2.3.1.86
   H+ + Malonyl-[acyl-carrier protein] + Myristoyl-ACP (n-C14_0ACP) -> CO2 + 3-Oxohexadecanoyl-[acyl-carrier protein] + acyl carrier protein  (cytosol)

28. 3-oxoacyl-[acyl-carrier-protein] reductase (n-C16_0) (3OAR160), EC 1.1.1.100, 2.3.1.-, 2.3.1.85
   H+ + NADPH + 3-Oxohexadecanoyl-[acyl-carrier protein] <-> R-3-hydroxypalmitoyl-[acyl-carrier protein] + NADP+  (cytosol)

29. 3-hydroxyacyl-[acyl-carrier-protein] dehydratase (n-C16_0) (3HAD160), EC 2.3.1.-, 2.3.1.85, 2.3.1.86
   R-3-hydroxypalmitoyl-[acyl-carrier protein] -> H2O + trans-Hexadec-2-enoyl-[acyl-carrier protein]  (cytosol)

30. enoyl-[acyl-carrier-protein] reductase (NADPH) (n-C16_0) (EAR160y), EC 1.3.1.10
   H+ + trans-Hexadec-2-enoyl-[acyl-carrier protein] + NADPH -> NADP+ + Palmitoyl-ACP (n-C16_0ACP)  (cytosol)

31. 3-oxoacyl-[acyl-carrier-protein] synthase (n-C18_0) (3OAS180), EC 2.3.1.41
   H+ + Malonyl-[acyl-carrier protein] + Palmitoyl-ACP (n-C16_0ACP) -> CO2 + 3-Oxooctadecanoyl-[acyl-carrier protein] + acyl carrier protein  (cytosol)

32. 3-oxoacyl-[acyl-carrier-protein] reductase (n-C18_0) (3OAR180), EC 1.1.1.100
   H+ + NADPH + 3-Oxooctadecanoyl-[acyl-carrier protein] -> (R)-3-Hydroxyoctadecanoyl-[acyl-carrier protein] + NADP+  (cytosol)

33. 3-hydroxyacyl-[acyl-carrier-protein] dehydratase (n-C18_0) (3HAD180), EC 2.3.1.-, 4.2.1.-, 4.2.1.61
   (R)-3-Hydroxyoctadecanoyl-[acyl-carrier protein] -> H2O + trans-octadec-2-enoyl-[acyl-carrier protein]  (cytosol)

34. enoyl-[acyl-carrier-protein] reductase (NADPH) (n-C18_0) (EAR180y), EC 1.3.1.10
   H+ + trans-octadec-2-enoyl-[acyl-carrier protein] + NADPH -> NADP+ + Octadecanoyl-ACP (n-C18_0ACP)  (cytosol)

35. trans-2-decenoyl-ACP isomerase (T2DECAI)
   trans-Dec-2-enoyl-[acyl-carrier protein] <-> cis-dec-3-enoyl-[acyl-carrier protein] (n-C10_1)  (cytosol)

36. 3-oxoacyl-[acyl-carrier-protein] synthase (n-C12_1) (3OAS121), EC 2.3.1.41
   H+ + Malonyl-[acyl-carrier protein] + cis-dec-3-enoyl-[acyl-carrier protein] (n-C10_1) -> CO2 + 3-oxo-cis-dodec-5-enoyl-[acyl-carrier protein] + acyl carrier protein  (cytosol)

37. 3-oxoacyl-[acyl-carrier-protein] reductase (n-C12_1) (3OAR121), EC 1.1.1.100
   H+ + NADPH + 3-oxo-cis-dodec-5-enoyl-[acyl-carrier protein] -> (R)-3-hydroxy-cis-dodec-5-enoyl-[acyl-carrier protein] + NADP+  (cytosol)

38. 3-hydroxyacyl-[acyl-carrier-protein] dehydratase (n-C12_1) (3HAD121), EC 4.2.1.61
   (R)-3-hydroxy-cis-dodec-5-enoyl-[acyl-carrier protein] -> H2O + trans-3-cis-5-dodecenoyl-[acyl-carrier protein]  (cytosol)

39. enoyl-[acyl-carrier-protein] reductase (NADPH) (n-C12_1) (EAR121y), EC 1.3.1.10
   H+ + trans-3-cis-5-dodecenoyl-[acyl-carrier protein] + NADPH -> NADP+ + cis-dodec-5-enoyl-[acyl-carrier protein] (n-C12_1)  (cytosol)

40. 3-oxoacyl-[acyl-carrier-protein] synthase (n-C14_1) (3OAS141), EC 2.3.1.41
   H+ + Malonyl-[acyl-carrier protein] + cis-dodec-5-enoyl-[acyl-carrier protein] (n-C12_1) -> CO2 + 3-oxo-cis-myristol-7-eoyl-[acyl-carrier protein] + acyl carrier protein  (cytosol)

41. 3-oxoacyl-[acyl-carrier-protein] reductase (n-C14_1) (3OAR141), EC 1.1.1.100
   H+ + NADPH + 3-oxo-cis-myristol-7-eoyl-[acyl-carrier protein] -> (R)-3-hydroxy-cis-myristol-7-eoyl-[acyl-carrier protein] + NADP+  (cytosol)

42. 3-hydroxyacyl-[acyl-carrier-protein] dehydratase (n-C14_1) (3HAD141), EC 4.2.1.61
   (R)-3-hydroxy-cis-myristol-7-eoyl-[acyl-carrier protein] -> H2O + trans-3-cis-7-myristoleoyl-[acyl-carrier protein]  (cytosol)

43. enoyl-[acyl-carrier-protein] reductase (NADPH) (n-C14_1) (EAR141y), EC 1.3.1.10
   H+ + trans-3-cis-7-myristoleoyl-[acyl-carrier protein] + NADPH -> NADP+ + cis-tetradec-7-enoyl-[acyl-carrier protein] (n-C14_1)  (cytosol)

44. 3-oxoacyl-[acyl-carrier-protein] synthase (n-C16_1) (3OAS161), EC 2.3.1.41
   H+ + Malonyl-[acyl-carrier protein] + cis-tetradec-7-enoyl-[acyl-carrier protein] (n-C14_1) -> CO2 + 3-oxo-cis-palm-9-eoyl-[acyl-carrier protein] + acyl carrier protein  (cytosol)

45. 3-oxoacyl-[acyl-carrier-protein] reductase (n-C16_1) (3OAR161), EC 1.1.1.100
   H+ + NADPH + 3-oxo-cis-palm-9-eoyl-[acyl-carrier protein] -> (R)-3-hydroxy-cis-palm-9-eoyl-[acyl-carrier protein] + NADP+  (cytosol)

46. 3-hydroxyacyl-[acyl-carrier-protein] dehydratase (n-C16_1) (3HAD161), EC 4.2.1.61
   (R)-3-hydroxy-cis-palm-9-eoyl-[acyl-carrier protein] -> H2O + trans-3-cis-9-palmitoleoyl-[acyl-carrier protein]  (cytosol)

47. enoyl-[acyl-carrier-protein] reductase (NADPH) (n-C16_1) (EAR161y), EC 1.3.1.10
   H+ + trans-3-cis-9-palmitoleoyl-[acyl-carrier protein] + NADPH -> NADP+ + cis-hexadec-9-enoyl-[acyl-carrier protein] (n-C16_1)  (cytosol)

48. 3-oxoacyl-[acyl-carrier-protein] synthase (n-C18_1) (3OAS181), EC 2.3.1.179
   H+ + Malonyl-[acyl-carrier protein] + cis-hexadec-9-enoyl-[acyl-carrier protein] (n-C16_1) -> CO2 + 3-oxo-cis-vacc-11-enoyl-[acyl-carrier protein] + acyl carrier protein  (cytosol)

49. 3-oxoacyl-[acyl-carrier-protein] reductase (n-C18_1) (3OAR181), EC 1.1.1.100
   H+ + NADPH + 3-oxo-cis-vacc-11-enoyl-[acyl-carrier protein] -> (R)-3-hydroxy-cis-vacc-11-enoyl-[acyl-carrier protein] + NADP+  (cytosol)

50. 3-hydroxyacyl-[acyl-carrier-protein] dehydratase (n-C18_1) (3HAD181), EC 4.2.1.61
   (R)-3-hydroxy-cis-vacc-11-enoyl-[acyl-carrier protein] -> H2O + trans-3-cis-11-vacceoyl-[acyl-carrier protein]  (cytosol)

51. enoyl-[acyl-carrier-protein] reductase (NADPH) (n-C18_1) (EAR181y), EC 1.3.1.10
   H+ + trans-3-cis-11-vacceoyl-[acyl-carrier protein] + NADPH -> NADP+ + cis-octadec-11-enoyl-[acyl-carrier protein] (n-C18_1)  (cytosol)

52. D-alanine-D-alanine ligase (reversible) (ALAALAr), EC 6.3.2.4
   ATP + 2 D-Alanine <-> ADP + H+ + Phosphate + D-Alanyl-D-alanine  (cytosol)

53. UDP-N-acetylmuramoyl-L-alanyl-D-glutamyl-meso-2,6-diaminopimeloyl-D-alanyl-D-alanine synthetase (UGMDDS), EC 6.3.2.10
   ATP + D-Alanyl-D-alanine + UDP-N-acetylmuramoyl-L-alanyl-D-gamma-glutamyl-meso-2,6-diaminopimelate -> ADP + H+ + Phosphate + UDP-N-acetylmuramoyl-L-alanyl-D-glutamyl-meso-2,6-diaminopimeloyl-D-alanyl-D-alanine  (cytosol)

54. phospho-N-acetylmuramoyl-pentapeptide-transferase (meso-2,6-diaminopimelate) (PAPPT3), EC 2.7.8.13
   Undecaprenyl phosphate + UDP-N-acetylmuramoyl-L-alanyl-D-glutamyl-meso-2,6-diaminopimeloyl-D-alanyl-D-alanine -> UMP + Undecaprenyl-diphospho-N-acetylmuramoyl-L-alanyl-D-glutamyl-meso-2,6-diaminopimeloyl-D-alanyl-D-alanine  (cytosol)

55. UDP-N-acetylglucosamine-N-acetylmuramyl-(pentapeptide)pyrophosphoryl-undecaprenol N-acetylglucosamine transferase (UAGPT3), EC 2.4.1.227
   Undecaprenyl-diphospho-N-acetylmuramoyl-L-alanyl-D-glutamyl-meso-2,6-diaminopimeloyl-D-alanyl-D-alanine + UDP-N-acetyl-D-glucosamine -> H+ + UDP + Undecaprenyl-diphospho-N-acetylmuramoyl-(N-acetylglucosamine)-L-ala-D-glu-meso-2,6-diaminopimeloyl-D-ala-D-ala  (cytosol)

56. mannose-1-phosphate guanylyltransferase(GDP) (MAN1PT2), EC 2.7.7.22
   H+ + GDP + D-Mannose 1-phosphate -> Phosphate + GDP-D-mannose  (cytosol)

57. GDP-D-mannose dehydratase (GMAND), EC 4.2.1.47
   GDP-D-mannose -> H2O + GDP-4-dehydro-6-deoxy-D-mannose  (cytosol)

58. undecaprenyl-diphosphatase (UDCPDP)
   H2O + Undecaprenyl diphosphate -> H+ + Phosphate + Undecaprenyl phosphate  (cytosol)

59. glucose-1-phosphate thymidylyltransferase (G1PTT), EC 2.7.7.24
   H+ + dTTP + D-Glucose 1-phosphate -> Diphosphate + dTDPglucose  (cytosol)

60. dTDPglucose 4,6-dehydratase (TDPGDH), EC 4.2.1.46
   dTDPglucose -> H2O + dTDP-4-dehydro-6-deoxy-D-glucose  (cytosol)

61. dTDP-4-dehydrorhamnose 3,5-epimerase (TDPDRE), EC 5.1.3.13
   dTDP-4-dehydro-6-deoxy-D-glucose -> dTDP-4-dehydro-6-deoxy-L-mannose  (cytosol)

62. dTDP-4-dehydrorhamnose reductase (TDPDRR), EC 1.1.1.133
   H+ + NADPH + dTDP-4-dehydro-6-deoxy-L-mannose -> NADP+ + dTDP-L-rhamnose  (cytosol)

63. myo-inositol 1-phosphatase (MI1PP), EC 3.1.3.25
   H2O + 1D-myo-Inositol 1-phosphate -> Phosphate + myo-Inositol  (cytosol)

64. glucosamine-1-phosphate N-acetyltransferase (G1PACT), EC 2.3.1.157, 2.3.1.4
   Acetyl-CoA + D-Glucosamine 1-phosphate -> H+ + CoA + N-Acetyl-D-glucosamine 1-phosphate  (cytosol)

65. UDP-N-acetylglucosamine diphosphorylase (UAGDP), EC 2.7.7.23
   H+ + UTP + N-Acetyl-D-glucosamine 1-phosphate -> Diphosphate + UDP-N-acetyl-D-glucosamine  (cytosol)

66. UDP-N-acetylglucosamine 1-carboxyvinyltransferase (UAGCVT), EC 2.5.1.7
   Phosphoenolpyruvate + UDP-N-acetyl-D-glucosamine -> Phosphate + UDP-N-acetyl-3-O-(1-carboxyvinyl)-D-glucosamine  (cytosol)

67. UDP-N-acetylenolpyruvoylglucosamine reductase (UAPGR), EC 1.3.1.98
   H+ + NADPH + UDP-N-acetyl-3-O-(1-carboxyvinyl)-D-glucosamine -> NADP+ + UDP-N-acetylmuramate  (cytosol)

68. UDP-N-acetylmuramoyl-L-alanine synthetase (UAMAS), EC 6.3.2.8
   ATP + L-Alanine + UDP-N-acetylmuramate -> ADP + H+ + Phosphate + UDP-N-acetylmuramoyl-L-alanine  (cytosol)

69. UDP-N-acetylmuramoyl-L-alanyl-D-glutamate synthetase (UAMAGS), EC 6.3.2.9
   ATP + D-Glutamate + UDP-N-acetylmuramoyl-L-alanine -> ADP + H+ + Phosphate + UDP-N-acetylmuramoyl-L-alanyl-D-glutamate  (cytosol)

70. UDP-N-acetylmuramoyl-L-alanyl-D-glutamyl-meso-2,6-diaminopimelate synthetase (UAAGDS), EC 6.3.2.13
   ATP + meso-2,6-Diaminoheptanedioate + UDP-N-acetylmuramoyl-L-alanyl-D-glutamate -> ADP + H+ + Phosphate + UDP-N-acetylmuramoyl-L-alanyl-D-gamma-glutamyl-meso-2,6-diaminopimelate  (cytosol)